Cardiolipin Biosynthesis CL(14:0/18:0/18:1(9Z)/18:1(9Z)) (SMP0096703, PW097726)

Organism: Drosophila melanogaster
Category: Metabolic

Description
Cardiolipin (CL) is an important component of the inner mitochondrial membrane where it constitutes about 20% of the total lipid composition. It is essential for the optimal function of numerous enzymes that are involved in mitochondrial energy metabolism (Wikipedia). Cardiolipin biosynthesis occurs mainly in the mitochondria, but there also exists an alternative synthesis route for CDP-diacylglycerol that takes place in the endoplasmic reticulum. This second route may supplement this pathway. All membrane-localized enzymes are coloured dark green in the image. First, dihydroxyacetone phosphate (or glycerone phosphate) from glycolysis is used by the cytosolic enzyme glycerol-3-phosphate dehydrogenase [NAD(+)] to synthesize sn-glycerol 3-phosphate. Second, the mitochondrial outer membrane enzyme glycerol-3-phosphate acyltransferase esterifies an acyl-group to the sn-1 position of sn-glycerol 3-phosphate to form 1-acyl-sn-glycerol 3-phosphate (lysophosphatidic acid or LPA). Third, the enzyme 1-acyl-sn-glycerol-3-phosphate acyltransferase converts LPA into phosphatidic acid (PA or 1,2-diacyl-sn-glycerol 3-phosphate) by esterifying an acyl-group to the sn-2 position of the glycerol backbone. PA is then transferred to the inner mitochondrial membrane to continue cardiolipin synthesis. Fourth, magnesium-dependent phosphatidate cytidylyltransferase catalyzes the conversion of PA into CDP-diacylglycerol. Fifth, CDP-diacylglycerol--glycerol-3-phosphate 3-phosphatidyltransferase synthesizes phosphatidylglycerophosphate (PGP). Sixth, phosphatidylglycerophosphatase and protein-tyrosine phosphatase dephosphorylates PGP to form phosphatidylglycerol (PG). Last, cardiolipin synthase catalyzes the synthesis of cardiolipin by transferring a phosphatidyl group from a second CDP-diacylglycerol to PG. It requires a divalent metal cation cofactor.

Reactions and transport
1. NADH + Dihydroxyacetone phosphate + Hydrogen Ion => NAD + Glycerol 3-phosphate; enzyme: Glycerol-3-phosphate dehydrogenase [NAD(+)], cytoplasmic (Gpdh)
2. Tetradecanoyl-CoA + Glycerol 3-phosphate => Coenzyme A + LPA(14:0/0:0); enzyme: BcDNA.GH07066 (mino)
3. Stearoyl-CoA + LPA(14:0/0:0) => Coenzyme A + PA(14:0/18:0); enzyme: 1-acyl-sn-glycerol-3-phosphate acyltransferase (Agpat1)
4. Transport: PA(14:0/18:0) [Mitochondrial Outer Membrane] => PA(14:0/18:0) [Mitochondrial Inner Membrane]
5. Cytidine triphosphate + PA(14:0/18:0) => CDP-DG(14:0/18:0) + Pyrophosphate; enzyme: Phosphatidate cytidylyltransferase (CdsA-RA); EC 2.7.7.41
6. CDP-DG(14:0/18:0) + Glycerol 3-phosphate => Cytidine monophosphate + PGP(14:0/18:0); enzyme: CDP-diacylglycerol--glycerol-3-phosphate 3-phosphatidyltransferase (PL D); EC 2.7.8.5
7. Water + PGP(14:0/18:0) => PG(14:0/18:0) + Phosphate; enzyme: Phosphatidylglycerophosphatase and protein-tyrosine phosphatase 1 (PTPMT1)
8. CDP-DG(18:1(9Z)/18:1(9Z)) + PG(14:0/18:0) => Cytidine monophosphate + CL(14:0/18:0/18:1(9Z)/18:1(9Z)); enzyme: Probable cardiolipin synthase (CMP-forming) (CLS)

Linked pathways
Glycolysis via Dihydroxyacetone phosphate

Proteins
Phosphatidate cytidylyltransferase (CdsA-RA, B6IDT4); BcDNA.GH07066 (mino, Q9Y137); 1-acyl-sn-glycerol-3-phosphate acyltransferase (Agpat1, Q9VYJ4); Glycerol-3-phosphate dehydrogenase [NAD(+)], cytoplasmic (Gpdh, Q9VML0); CDP-diacylglycerol--glycerol-3-phosphate 3-phosphatidyltransferase (PL D, Q9VE36); Phosphatidylglycerophosphatase and protein-tyrosine phosphatase 1 (PTPMT1, Q9VCI6); Probable cardiolipin synthase (CMP-forming) (CLS, Q9VBN4)

Metabolites
CDP-DG(14:0/18:0); CDP-DG(18:1(9Z)/18:1(9Z)); CL(14:0/18:0/18:1(9Z)/18:1(9Z)); Coenzyme A; Cytidine monophosphate; Cytidine triphosphate; Dihydroxyacetone phosphate; Glycerol 3-phosphate; Hydrogen Ion; LPA(14:0/0:0); NAD; NADH; PA(14:0/18:0); PG(14:0/18:0); PGP(14:0/18:0); Phosphate; Pyrophosphate; Stearoyl-CoA; Tetradecanoyl-CoA; Water